Purine metabolism - Mesorhizobium sp. NBSH29
KEGG pathway mesn00230
Organism: Mesorhizobium sp. NBSH29
The steps and any description are KEGG's general ones. This genome's genes are matched to them by orthology.
Only part of this genome's gene assignments is listed here.
Class: Metabolism > Nucleotide metabolism

Guanine ribonucleotide biosynthesis, IMP => GDP,GTP (module M00050, partly present):
1. IMP => Xanthosine 5'-phosphate. Reaction R01130.
2. Xanthosine 5'-phosphate => GMP. ATP + Xanthosine 5'-phosphate + Ammonia <=> AMP + Diphosphate + GMP (R01230, EC 6.3.5.2). Catalysed by GMP synthase (glutamine-hydrolysing): guaA (GA830_13790). Alternatively: ATP + Xanthosine 5'-phosphate + L-Glutamine + H2O <=> AMP + Diphosphate + GMP + L-Glutamate (R01231, EC 6.3.5.2). Catalysed by GMP synthase (glutamine-hydrolysing): guaA.
3. GMP <=> GDP. ATP + GMP <=> ADP + GDP (R00332, EC 2.7.4.8). Catalysed by guanylate kinase: GA830_11610.
4. GDP <=> GTP. Reaction R00330.

Further reactions:
- 5'-Phosphoribosyl-N-formylglycinamide => 2-(Formamido)-N1-(5'-phosphoribosyl)acetamidine. ATP + 5'-Phosphoribosyl-N-formylglycinamide + L-Glutamine + H2O <=> ADP + Orthophosphate + 2-(Formamido)-N1-(5'-phosphoribosyl)acetamidine + L-Glutamate (R04463, EC 6.3.5.3). Catalysed by phosphoribosylformylglycinamidine synthase subunit PurL: purL (GA830_14985).
- 1-(5'-Phosphoribosyl)-5-amino-4-imidazolecarboxamide => 1-(5'-Phosphoribosyl)-5-formamido-4-imidazolecarboxamide. 10-Formyltetrahydrofolate + 1-(5'-Phosphoribosyl)-5-amino-4-imidazolecarboxamide <=> Tetrahydrofolate + 1-(5'-Phosphoribosyl)-5-formamido-4-imidazolecarboxamide (R04560, EC 2.1.2.3). Catalysed by phosphoribosylaminoimidazolecarboxamide formyltransferase / IMP cyclohydrolase: purH (GA830_03300).
- 1-(5'-Phosphoribosyl)-5-formamido-4-imidazolecarboxamide <=> IMP. IMP + H2O <=> 1-(5'-Phosphoribosyl)-5-formamido-4-imidazolecarboxamide (R01127, EC 3.5.4.10). Catalysed by phosphoribosylaminoimidazolecarboxamide formyltransferase / IMP cyclohydrolase: purH.
- D-Ribose 5-phosphate => 5-Phospho-alpha-D-ribose 1-diphosphate. ATP + D-Ribose 5-phosphate <=> AMP + 5-Phospho-alpha-D-ribose 1-diphosphate (R01049, EC 2.7.6.1). Catalysed by ribose-phosphate pyrophosphokinase: prs (GA830_17965).
- Adenine => Hypoxanthine. Adenine + H2O <=> Hypoxanthine + Ammonia (R01244, EC 3.5.4.2). Catalysed by adenine deaminase: ade (GA830_12790).
- Hypoxanthine => IMP. IMP + Diphosphate <=> Hypoxanthine + 5-Phospho-alpha-D-ribose 1-diphosphate (R01132, EC 2.4.2.8). Catalysed by hypoxanthine phosphoribosyltransferase: hpt (GA830_02175).
- Xanthine => Xanthosine 5'-phosphate. Xanthosine 5'-phosphate + Diphosphate <=> Xanthine + 5-Phospho-alpha-D-ribose 1-diphosphate (R02142, EC 2.4.2.8). Catalysed by hypoxanthine phosphoribosyltransferase: hpt.
- ATP => AMP. ATP + H2O <=> AMP + Diphosphate (R00087, EC 3.6.1.9). Catalysed by nucleoside triphosphate diphosphatase: mazG (GA830_14095).
- Guanine => GMP. GMP + Diphosphate <=> Guanine + 5-Phospho-alpha-D-ribose 1-diphosphate (R01229, EC 2.4.2.8). Catalysed by hypoxanthine phosphoribosyltransferase: hpt.
- dGMP <=> dGDP. ATP + dGMP <=> ADP + dGDP (R02090, EC 2.7.4.8). Catalysed by guanylate kinase: GA830_11610.
- dZMP => dZDP. dZMP + ATP <=> dZDP + ADP (R12852, EC 2.7.4.8). Catalysed by guanylate kinase: GA830_11610.
- GTP => GMP. GTP + H2O <=> GMP + Diphosphate (R00426, EC 3.6.1.9). Catalysed by nucleoside triphosphate diphosphatase: mazG.
- GTP => Guanosine 3'-diphosphate 5'-triphosphate. ATP + GTP <=> AMP + Guanosine 3'-diphosphate 5'-triphosphate (R00429, EC 2.7.6.5). Catalysed by GTP diphosphokinase / guanosine-3',5'-bis(diphosphate) 3'-diphosphatase: GA830_11355.
- Guanosine 3',5'-bis(diphosphate) <=> GDP. Guanosine 3',5'-bis(diphosphate) + H2O <=> GDP + Diphosphate (R00336, EC 3.1.7.2). Catalysed by GTP diphosphokinase / guanosine-3',5'-bis(diphosphate) 3'-diphosphatase: GA830_11355.
- ITP => IMP. ITP + H2O <=> IMP + Diphosphate (R00720, EC 3.6.1.66, 3.6.1.8). Catalysed by nucleoside triphosphate diphosphatase: mazG.
- Sulfate => Adenylyl sulfate. ATP + Sulfate <=> Diphosphate + Adenylyl sulfate (R00529, EC 2.7.7.4). Catalysed by sulfate adenylyltransferase subunit 2: cysD (GA830_10145).

Modules complete in this genome:
- PRPP biosynthesis, ribose-5P => PRPP (M00005)
